Metabolic pathways - Salicibibacter cibarius (part 1 of 7)
KEGG pathway scia01100
Organism: Salicibibacter cibarius (Prokaryotes > Bacteria > Bacilli > Salicibibacter)
Projected from a reference pathway through KEGG orthologs, so not all of it need apply to this organism.
Class: Pathway map

[Fatty acid biosynthesis, elongation (module M00083, complete in this genome)]
1. Acetyl-[acyl-carrier protein] + Malonyl-[acyl-carrier protein] <=> Acetoacetyl-[acp]. Acetyl-[acyl-carrier protein] + Malonyl-[acyl-carrier protein] <=> Acetoacetyl-[acp] + CO2 + Acyl-carrier protein (R04355, EC 2.3.1.179). Catalysed by 3-oxoacyl-[acyl-carrier-protein] synthase II: fabF (HUG15_16310).
2. Acetoacetyl-[acp] <=> (3R)-3-Hydroxybutanoyl-[acyl-carrier protein]. (3R)-3-Hydroxybutanoyl-[acyl-carrier protein] + NADP+ <=> Acetoacetyl-[acp] + NADPH + H+ (R04533, EC 1.1.1.100). Catalysed by 3-oxoacyl-[acyl-carrier protein] reductase: HUG15_01345, HUG15_01400, HUG15_02550, HUG15_11700, HUG15_11875, HUG15_12665, HUG15_13855, fabG (HUG15_14175), fabG (HUG15_14350), HUG15_18125, HUG15_18965, HUG15_20790.
3. (3R)-3-Hydroxybutanoyl-[acyl-carrier protein] <=> But-2-enoyl-[acyl-carrier protein]. (3R)-3-Hydroxybutanoyl-[acyl-carrier protein] <=> But-2-enoyl-[acyl-carrier protein] + H2O (R04428, EC 4.2.1.59). Catalysed by 3-hydroxyacyl-[acyl-carrier-protein] dehydratase: fabZ (HUG15_21865).
4. But-2-enoyl-[acyl-carrier protein] <=> Butyryl-[acp]. Butyryl-[acp] + NAD+ <=> But-2-enoyl-[acyl-carrier protein] + NADH + H+ (R04429, EC 1.3.1.9). Catalysed by enoyl-[acyl-carrier protein] reductase I: fabI (HUG15_15995). Alternatively: Butyryl-[acp] + NADP+ <=> But-2-enoyl-[acyl-carrier protein] + NADPH + H+ (R04430, EC 1.3.1.10, 1.3.1.104). Catalysed by enoyl-[acyl-carrier protein] reductase I: fabI; enoyl-[acyl-carrier protein] reductase III: fabL (HUG15_08260).
5. Butyryl-[acp] + Malonyl-[acyl-carrier protein] <=> 3-Oxohexanoyl-[acp]. Butyryl-[acp] + Malonyl-[acyl-carrier protein] <=> 3-Oxohexanoyl-[acp] + CO2 + Acyl-carrier protein (R04952, EC 2.3.1.179). Catalysed by 3-oxoacyl-[acyl-carrier-protein] synthase II: fabF.
6. 3-Oxohexanoyl-[acp] <=> (3R)-3-Hydroxyhexanoyl-[acyl-carrier protein]. (3R)-3-Hydroxyhexanoyl-[acyl-carrier protein] + NADP+ <=> 3-Oxohexanoyl-[acp] + NADPH + H+ (R04953, EC 1.1.1.100). Catalysed by 3-oxoacyl-[acyl-carrier protein] reductase: HUG15_01345, HUG15_01400, HUG15_02550, HUG15_11700, HUG15_11875, HUG15_12665, HUG15_13855, fabG, HUG15_18125, HUG15_18965, HUG15_20790.
7. (3R)-3-Hydroxyhexanoyl-[acyl-carrier protein] <=> trans-Hex-2-enoyl-[acp]. (3R)-3-Hydroxyhexanoyl-[acyl-carrier protein] <=> trans-Hex-2-enoyl-[acp] + H2O (R04954, EC 4.2.1.59). Catalysed by 3-hydroxyacyl-[acyl-carrier-protein] dehydratase: fabZ.
8. trans-Hex-2-enoyl-[acp] <=> Hexanoyl-[acp]. Hexanoyl-[acp] + NAD+ <=> trans-Hex-2-enoyl-[acp] + NADH + H+ (R04955, EC 1.3.1.9). Catalysed by enoyl-[acyl-carrier protein] reductase I: fabI. Alternatively: Hexanoyl-[acp] + NADP+ <=> trans-Hex-2-enoyl-[acp] + NADPH + H+ (R04956, EC 1.3.1.10, 1.3.1.104). Catalysed by enoyl-[acyl-carrier protein] reductase I: fabI; enoyl-[acyl-carrier protein] reductase III: fabL.
9. Hexanoyl-[acp] + Malonyl-[acyl-carrier protein] <=> 3-Oxooctanoyl-[acp]. Hexanoyl-[acp] + Malonyl-[acyl-carrier protein] <=> 3-Oxooctanoyl-[acp] + CO2 + Acyl-carrier protein (R04957, EC 2.3.1.179). Catalysed by 3-oxoacyl-[acyl-carrier-protein] synthase II: fabF.
10. 3-Oxooctanoyl-[acp] <=> (3R)-3-Hydroxyoctanoyl-[acyl-carrier protein]. (3R)-3-Hydroxyoctanoyl-[acyl-carrier protein] + NADP+ <=> 3-Oxooctanoyl-[acp] + NADPH + H+ (R04536, EC 1.1.1.100). Catalysed by 3-oxoacyl-[acyl-carrier protein] reductase: HUG15_01345, HUG15_01400, HUG15_02550, HUG15_11700, HUG15_11875, HUG15_12665, HUG15_13855, fabG, HUG15_18125, HUG15_18965, HUG15_20790.
11. (3R)-3-Hydroxyoctanoyl-[acyl-carrier protein] <=> trans-Oct-2-enoyl-[acp]. (3R)-3-Hydroxyoctanoyl-[acyl-carrier protein] <=> trans-Oct-2-enoyl-[acp] + H2O (R04537, EC 4.2.1.59). Catalysed by 3-hydroxyacyl-[acyl-carrier-protein] dehydratase: fabZ.
12. trans-Oct-2-enoyl-[acp] <=> Octanoyl-[acp]. Octanoyl-[acp] + NAD+ <=> trans-Oct-2-enoyl-[acp] + NADH + H+ (R04958, EC 1.3.1.9). Catalysed by enoyl-[acyl-carrier protein] reductase I: fabI. Alternatively: Octanoyl-[acp] + NADP+ <=> trans-Oct-2-enoyl-[acp] + NADPH + H+ (R04959, EC 1.3.1.10, 1.3.1.104). Catalysed by enoyl-[acyl-carrier protein] reductase I: fabI; enoyl-[acyl-carrier protein] reductase III: fabL.
13. Octanoyl-[acp] + Malonyl-[acyl-carrier protein] <=> 3-Oxodecanoyl-[acp]. Octanoyl-[acp] + Malonyl-[acyl-carrier protein] <=> 3-Oxodecanoyl-[acp] + CO2 + Acyl-carrier protein (R04960, EC 2.3.1.179). Catalysed by 3-oxoacyl-[acyl-carrier-protein] synthase II: fabF.
14. 3-Oxodecanoyl-[acp] <=> (3R)-3-Hydroxydecanoyl-[acyl-carrier protein]. (3R)-3-Hydroxydecanoyl-[acyl-carrier protein] + NADP+ <=> 3-Oxodecanoyl-[acp] + NADPH (R04534, EC 1.1.1.100). Catalysed by 3-oxoacyl-[acyl-carrier protein] reductase: HUG15_01345, HUG15_01400, HUG15_02550, HUG15_11700, HUG15_11875, HUG15_12665, HUG15_13855, fabG, HUG15_18125, HUG15_18965, HUG15_20790.
15. (3R)-3-Hydroxydecanoyl-[acyl-carrier protein] <=> trans-Dec-2-enoyl-[acp]. (3R)-3-Hydroxydecanoyl-[acyl-carrier protein] <=> trans-Dec-2-enoyl-[acp] + H2O (R04535, EC 4.2.1.59). Catalysed by 3-hydroxyacyl-[acyl-carrier-protein] dehydratase: fabZ.
16. trans-Dec-2-enoyl-[acp] <=> Decanoyl-[acp]. Decanoyl-[acp] + NAD+ <=> trans-Dec-2-enoyl-[acp] + NADH + H+ (R04961, EC 1.3.1.9). Catalysed by enoyl-[acyl-carrier protein] reductase I: fabI. Alternatively: Decanoyl-[acp] + NADP+ <=> trans-Dec-2-enoyl-[acp] + NADPH + H+ (R04962, EC 1.3.1.10, 1.3.1.104). Catalysed by enoyl-[acyl-carrier protein] reductase I: fabI; enoyl-[acyl-carrier protein] reductase III: fabL.
17. Decanoyl-[acp] + Malonyl-[acyl-carrier protein] <=> 3-Oxododecanoyl-[acp]. Decanoyl-[acp] + Malonyl-[acyl-carrier protein] <=> 3-Oxododecanoyl-[acp] + CO2 + Acyl-carrier protein (R04963, EC 2.3.1.179). Catalysed by 3-oxoacyl-[acyl-carrier-protein] synthase II: fabF.
18. 3-Oxododecanoyl-[acp] <=> (3R)-3-Hydroxydodecanoyl-[acyl-carrier protein]. (3R)-3-Hydroxydodecanoyl-[acyl-carrier protein] + NADP+ <=> 3-Oxododecanoyl-[acp] + NADPH + H+ (R04964, EC 1.1.1.100). Catalysed by 3-oxoacyl-[acyl-carrier protein] reductase: HUG15_01345, HUG15_01400, HUG15_02550, HUG15_11700, HUG15_11875, HUG15_12665, HUG15_13855, fabG, HUG15_18125, HUG15_18965, HUG15_20790.
19. (3R)-3-Hydroxydodecanoyl-[acyl-carrier protein] <=> trans-Dodec-2-enoyl-[acp]. (3R)-3-Hydroxydodecanoyl-[acyl-carrier protein] <=> trans-Dodec-2-enoyl-[acp] + H2O (R04965, EC 4.2.1.59). Catalysed by 3-hydroxyacyl-[acyl-carrier-protein] dehydratase: fabZ.
20. trans-Dodec-2-enoyl-[acp] <=> Dodecanoyl-[acyl-carrier protein]. Dodecanoyl-[acyl-carrier protein] + NAD+ <=> trans-Dodec-2-enoyl-[acp] + NADH + H+ (R04724, EC 1.3.1.9). Catalysed by enoyl-[acyl-carrier protein] reductase I: fabI. Alternatively: Dodecanoyl-[acyl-carrier protein] + NADP+ <=> trans-Dodec-2-enoyl-[acp] + NADPH + H+ (R04725, EC 1.3.1.10, 1.3.1.104). Catalysed by enoyl-[acyl-carrier protein] reductase I: fabI; enoyl-[acyl-carrier protein] reductase III: fabL.
21. Dodecanoyl-[acyl-carrier protein] + Malonyl-[acyl-carrier protein] <=> 3-Oxotetradecanoyl-[acp]. Dodecanoyl-[acyl-carrier protein] + Malonyl-[acyl-carrier protein] <=> 3-Oxotetradecanoyl-[acp] + CO2 + Acyl-carrier protein (R04726, EC 2.3.1.179). Catalysed by 3-oxoacyl-[acyl-carrier-protein] synthase II: fabF.
22. 3-Oxotetradecanoyl-[acp] <=> (3R)-3-Hydroxytetradecanoyl-[acyl-carrier protein]. (3R)-3-Hydroxytetradecanoyl-[acyl-carrier protein] + NADP+ <=> 3-Oxotetradecanoyl-[acp] + NADPH + H+ (R04566, EC 1.1.1.100). Catalysed by 3-oxoacyl-[acyl-carrier protein] reductase: HUG15_01345, HUG15_01400, HUG15_02550, HUG15_11700, HUG15_11875, HUG15_12665, HUG15_13855, fabG, HUG15_18125, HUG15_18965, HUG15_20790.
23. (3R)-3-Hydroxytetradecanoyl-[acyl-carrier protein] <=> trans-Tetradec-2-enoyl-[acp]. (3R)-3-Hydroxytetradecanoyl-[acyl-carrier protein] <=> trans-Tetradec-2-enoyl-[acp] + H2O (R04568, EC 4.2.1.59). Catalysed by 3-hydroxyacyl-[acyl-carrier-protein] dehydratase: fabZ.
24. trans-Tetradec-2-enoyl-[acp] <=> Tetradecanoyl-[acp]. Tetradecanoyl-[acp] + NAD+ <=> trans-Tetradec-2-enoyl-[acp] + NADH + H+ (R04966, EC 1.3.1.9). Catalysed by enoyl-[acyl-carrier protein] reductase I: fabI. Alternatively: Tetradecanoyl-[acp] + NADP+ <=> trans-Tetradec-2-enoyl-[acp] + NADPH + H+ (R04967, EC 1.3.1.10, 1.3.1.104). Catalysed by enoyl-[acyl-carrier protein] reductase I: fabI; enoyl-[acyl-carrier protein] reductase III: fabL.
25. Tetradecanoyl-[acp] + Malonyl-[acyl-carrier protein] <=> 3-Oxohexadecanoyl-[acp]. Tetradecanoyl-[acp] + Malonyl-[acyl-carrier protein] <=> 3-Oxohexadecanoyl-[acp] + CO2 + Acyl-carrier protein (R04968, EC 2.3.1.179). Catalysed by 3-oxoacyl-[acyl-carrier-protein] synthase II: fabF.
26. 3-Oxohexadecanoyl-[acp] <=> (3R)-3-Hydroxypalmitoyl-[acyl-carrier protein]. (3R)-3-Hydroxypalmitoyl-[acyl-carrier protein] + NADP+ <=> 3-Oxohexadecanoyl-[acp] + NADPH + H+ (R04543, EC 1.1.1.100). Catalysed by 3-oxoacyl-[acyl-carrier protein] reductase: HUG15_01345, HUG15_01400, HUG15_02550, HUG15_11700, HUG15_11875, HUG15_12665, HUG15_13855, fabG, HUG15_18125, HUG15_18965, HUG15_20790.
27. (3R)-3-Hydroxypalmitoyl-[acyl-carrier protein] <=> trans-Hexadec-2-enoyl-[acp]. (3R)-3-Hydroxypalmitoyl-[acyl-carrier protein] <=> trans-Hexadec-2-enoyl-[acp] + H2O (R04544, EC 4.2.1.59). Catalysed by 3-hydroxyacyl-[acyl-carrier-protein] dehydratase: fabZ.
28. trans-Hexadec-2-enoyl-[acp] <=> Hexadecanoyl-[acp]. Hexadecanoyl-[acp] + NAD+ <=> trans-Hexadec-2-enoyl-[acp] + NADH + H+ (R04969, EC 1.3.1.9). Catalysed by enoyl-[acyl-carrier protein] reductase I: fabI. Alternatively: Hexadecanoyl-[acp] + NADP+ <=> trans-Hexadec-2-enoyl-[acp] + NADPH + H+ (R04970, EC 1.3.1.10, 1.3.1.104). Catalysed by enoyl-[acyl-carrier protein] reductase I: fabI; enoyl-[acyl-carrier protein] reductase III: fabL.

[beta-Oxidation (module M00087, complete in this genome)]
1. Palmitoyl-CoA <=> trans-Hexadec-2-enoyl-CoA. Palmitoyl-CoA + FAD <=> trans-Hexadec-2-enoyl-CoA + FADH2 (R01279, EC 1.3.8.7). Catalysed by acyl-CoA dehydrogenase: HUG15_02480, HUG15_02540, HUG15_07135, HUG15_13120, HUG15_13405, HUG15_14150, HUG15_14180.
2. trans-Hexadec-2-enoyl-CoA <=> (S)-3-Hydroxyhexadecanoyl-CoA. (S)-3-Hydroxyhexadecanoyl-CoA <=> trans-Hexadec-2-enoyl-CoA + H2O (R04738, EC 4.2.1.17). Catalysed by enoyl-CoA hydratase: HUG15_04895.
3. (S)-3-Hydroxyhexadecanoyl-CoA <=> 3-Oxopalmitoyl-CoA. (S)-3-Hydroxyhexadecanoyl-CoA + NAD+ <=> 3-Oxopalmitoyl-CoA + NADH + H+ (R04737, EC 1.1.1.35). Catalysed by 3-hydroxyacyl-CoA dehydrogenase: HUG15_19480.
4. 3-Oxopalmitoyl-CoA <=> Tetradecanoyl-CoA + Acetyl-CoA. Tetradecanoyl-CoA + Acetyl-CoA <=> CoA + 3-Oxopalmitoyl-CoA (R03991, EC 2.3.1.16). Catalysed by acetyl-CoA acyltransferase: HUG15_02555, HUG15_13315, HUG15_19475.
5. Tetradecanoyl-CoA <=> trans-Tetradec-2-enoyl-CoA. Tetradecanoyl-CoA + FAD <=> trans-Tetradec-2-enoyl-CoA + FADH2 (R03990, EC 1.3.8.7). Catalysed by acyl-CoA dehydrogenase: HUG15_02480, HUG15_02540, HUG15_07135, HUG15_13120, HUG15_13405, HUG15_14150, HUG15_14180.
6. trans-Tetradec-2-enoyl-CoA <=> (S)-3-Hydroxytetradecanoyl-CoA. (S)-3-Hydroxytetradecanoyl-CoA <=> trans-Tetradec-2-enoyl-CoA + H2O (R04740, EC 4.2.1.17). Catalysed by enoyl-CoA hydratase: HUG15_04895.
7. (S)-3-Hydroxytetradecanoyl-CoA <=> 3-Oxotetradecanoyl-CoA. (S)-3-Hydroxytetradecanoyl-CoA + NAD+ <=> 3-Oxotetradecanoyl-CoA + NADH (R04739, EC 1.1.1.35). Catalysed by 3-hydroxyacyl-CoA dehydrogenase: HUG15_19480.
8. 3-Oxotetradecanoyl-CoA <=> Lauroyl-CoA + Acetyl-CoA. Lauroyl-CoA + Acetyl-CoA <=> CoA + 3-Oxotetradecanoyl-CoA (R03858, EC 2.3.1.16). Catalysed by acetyl-CoA acyltransferase: HUG15_02555, HUG15_13315, HUG15_19475.
9. Lauroyl-CoA <=> 2-trans-Dodecenoyl-CoA. Lauroyl-CoA + FAD <=> 2-trans-Dodecenoyl-CoA + FADH2 (R03857, EC 1.3.8.7). Catalysed by acyl-CoA dehydrogenase: HUG15_02480, HUG15_02540, HUG15_07135, HUG15_13120, HUG15_13405, HUG15_14150, HUG15_14180.
10. 2-trans-Dodecenoyl-CoA <=> (S)-3-Hydroxydodecanoyl-CoA. (S)-3-Hydroxydodecanoyl-CoA <=> 2-trans-Dodecenoyl-CoA + H2O (R04170, EC 4.2.1.17). Catalysed by enoyl-CoA hydratase: HUG15_04895.
11. (S)-3-Hydroxydodecanoyl-CoA <=> 3-Oxododecanoyl-CoA. (S)-3-Hydroxydodecanoyl-CoA + NAD+ <=> 3-Oxododecanoyl-CoA + NADH + H+ (R04741, EC 1.1.1.35). Catalysed by 3-hydroxyacyl-CoA dehydrogenase: HUG15_19480.
12. 3-Oxododecanoyl-CoA <=> Decanoyl-CoA + Acetyl-CoA. Decanoyl-CoA + Acetyl-CoA <=> CoA + 3-Oxododecanoyl-CoA (R04742, EC 2.3.1.16). Catalysed by acetyl-CoA acyltransferase: HUG15_02555, HUG15_13315, HUG15_19475.
13. Decanoyl-CoA <=> trans-Dec-2-enoyl-CoA. Decanoyl-CoA + FAD <=> trans-Dec-2-enoyl-CoA + FADH2 (R04754, EC 1.3.8.7). Catalysed by acyl-CoA dehydrogenase: HUG15_02480, HUG15_02540, HUG15_07135, HUG15_13120, HUG15_13405, HUG15_14150, HUG15_14180.
14. trans-Dec-2-enoyl-CoA <=> (S)-Hydroxydecanoyl-CoA. (S)-Hydroxydecanoyl-CoA <=> trans-Dec-2-enoyl-CoA + H2O (R04744, EC 4.2.1.17). Catalysed by enoyl-CoA hydratase: HUG15_04895.
15. (S)-Hydroxydecanoyl-CoA <=> 3-Oxodecanoyl-CoA. (S)-Hydroxydecanoyl-CoA + NAD+ <=> 3-Oxodecanoyl-CoA + NADH + H+ (R04743, EC 1.1.1.35). Catalysed by 3-hydroxyacyl-CoA dehydrogenase: HUG15_19480.
16. 3-Oxodecanoyl-CoA <=> Octanoyl-CoA + Acetyl-CoA. Octanoyl-CoA + Acetyl-CoA <=> CoA + 3-Oxodecanoyl-CoA (R03778, EC 2.3.1.16). Catalysed by acetyl-CoA acyltransferase: HUG15_02555, HUG15_13315, HUG15_19475.
17. Octanoyl-CoA <=> trans-Oct-2-enoyl-CoA. Octanoyl-CoA + FAD <=> trans-Oct-2-enoyl-CoA + FADH2 (R03777, EC 1.3.8.7). Catalysed by acyl-CoA dehydrogenase: HUG15_02480, HUG15_02540, HUG15_07135, HUG15_13120, HUG15_13405, HUG15_14150, HUG15_14180.
18. trans-Oct-2-enoyl-CoA <=> (S)-3-Hydroxyoctanoyl-CoA. (S)-3-Hydroxyoctanoyl-CoA <=> trans-Oct-2-enoyl-CoA + H2O (R04746, EC 4.2.1.17). Catalysed by enoyl-CoA hydratase: HUG15_04895.
19. (S)-3-Hydroxyoctanoyl-CoA <=> 3-Oxooctanoyl-CoA. (S)-3-Hydroxyoctanoyl-CoA + NAD+ <=> 3-Oxooctanoyl-CoA + NADH + H+ (R04745, EC 1.1.1.35). Catalysed by 3-hydroxyacyl-CoA dehydrogenase: HUG15_19480.
20. 3-Oxooctanoyl-CoA <=> Hexanoyl-CoA + Acetyl-CoA. Hexanoyl-CoA + Acetyl-CoA <=> CoA + 3-Oxooctanoyl-CoA (R04747, EC 2.3.1.16). Catalysed by acetyl-CoA acyltransferase: HUG15_02555, HUG15_13315, HUG15_19475.
21. Hexanoyl-CoA <=> trans-Hex-2-enoyl-CoA. Hexanoyl-CoA + FAD <=> trans-Hex-2-enoyl-CoA + FADH2 (R04751, EC 1.3.8.1, 1.3.8.7). Catalysed by butyryl-CoA dehydrogenase: HUG15_20810, HUG15_22110; acyl-CoA dehydrogenase: HUG15_02480, HUG15_02540, HUG15_07135, HUG15_13120, HUG15_13405, HUG15_14150, HUG15_14180.
22. trans-Hex-2-enoyl-CoA <=> (S)-Hydroxyhexanoyl-CoA. Reaction R04749. No gene is listed for this step.
23. (S)-Hydroxyhexanoyl-CoA <=> 3-Oxohexanoyl-CoA. (S)-Hydroxyhexanoyl-CoA + NAD+ <=> 3-Oxohexanoyl-CoA + NADH + H+ (R04748, EC 1.1.1.35). Catalysed by 3-hydroxyacyl-CoA dehydrogenase: HUG15_19480.
24. 3-Oxohexanoyl-CoA <=> Butanoyl-CoA + Acetyl-CoA. Acetyl-CoA + Butanoyl-CoA <=> CoA + 3-Oxohexanoyl-CoA (R01177, EC 2.3.1.16, 2.3.1.9). Catalysed by acetyl-CoA C-acetyltransferase: HUG15_11940, HUG15_13040, HUG15_13150, HUG15_13215, HUG15_14185, HUG15_18815, HUG15_20650, HUG15_22115; acetyl-CoA acyltransferase: HUG15_02555, HUG15_13315, HUG15_19475.
25. Butanoyl-CoA <=> Crotonoyl-CoA. Butanoyl-CoA + FAD <=> FADH2 + Crotonoyl-CoA (R01175, EC 1.3.8.1, 1.3.8.7). Catalysed by butyryl-CoA dehydrogenase: HUG15_20810, HUG15_22110; acyl-CoA dehydrogenase: HUG15_02480, HUG15_02540, HUG15_07135, HUG15_13120, HUG15_13405, HUG15_14150, HUG15_14180.
26. Crotonoyl-CoA <=> (S)-3-Hydroxybutanoyl-CoA. (S)-3-Hydroxybutanoyl-CoA <=> Crotonoyl-CoA + H2O (R03026, EC 4.2.1.150, 4.2.1.17). Catalysed by short-chain-enoyl-CoA hydratase: HUG15_07120, HUG15_13045, HUG15_13175, HUG15_18840, HUG15_20660; enoyl-CoA hydratase: HUG15_04895.
27. (S)-3-Hydroxybutanoyl-CoA <=> Acetoacetyl-CoA. (S)-3-Hydroxybutanoyl-CoA + NAD+ <=> Acetoacetyl-CoA + NADH + H+ (R01975, EC 1.1.1.35). Catalysed by 3-hydroxyacyl-CoA dehydrogenase: HUG15_19480.
28. Acetoacetyl-CoA <=> Acetyl-CoA. 2 Acetyl-CoA <=> CoA + Acetoacetyl-CoA (R00238, EC 2.3.1.16, 2.3.1.9). Catalysed by acetyl-CoA C-acetyltransferase: HUG15_11940, HUG15_13040, HUG15_13150, HUG15_13215, HUG15_14185, HUG15_18815, HUG15_20650, HUG15_22115; acetyl-CoA acyltransferase: HUG15_02555, HUG15_13315, HUG15_19475.

[Citrate cycle (TCA cycle, Krebs cycle) (module M00009, complete in this genome)]
1. Acetyl-CoA + Oxaloacetate <=> Citrate. Citrate + CoA <=> Acetyl-CoA + H2O + Oxaloacetate (R00351, EC 2.3.3.1, 2.3.3.5). Catalysed by citrate synthase: mmgD (HUG15_07710), citZ (HUG15_18040).
2. Citrate <=> Isocitrate. Citrate <=> cis-Aconitate + H2O (R01325, EC 4.2.1.3). Catalysed by aconitate hydratase: HUG15_02895, acnA (HUG15_12095). Then: Isocitrate <=> cis-Aconitate + H2O (R01900, EC 4.2.1.3). Catalysed by aconitate hydratase: HUG15_02895, acnA. Alternatively: Citrate <=> Isocitrate (R01324, EC 4.2.1.3). Catalysed by aconitate hydratase: HUG15_02895, acnA.
3. Isocitrate <=> 2-Oxoglutarate. Isocitrate + NADP+ <=> Oxalosuccinate + NADPH + H+ (R01899, EC 1.1.1.42). Catalysed by isocitrate dehydrogenase: icd (HUG15_18035). Then: Oxalosuccinate <=> 2-Oxoglutarate + CO2 (R00268, EC 1.1.1.42). Catalysed by isocitrate dehydrogenase: icd. Alternatively: Isocitrate + NADP+ <=> 2-Oxoglutarate + CO2 + NADPH + H+ (R00267, EC 1.1.1.42). Catalysed by isocitrate dehydrogenase: icd.
4. 2-Oxoglutarate + Enzyme N6-(lipoyl)lysine => [Dihydrolipoyllysine-residue succinyltransferase] S-succinyldihydrolipoyllysine. 2-Oxoglutarate + Thiamin diphosphate <=> 3-Carboxy-1-hydroxypropyl-ThPP + CO2 (R00621, EC 1.2.4.2). Catalysed by 2-oxoglutarate dehydrogenase E1 component: HUG15_11340. Then: 3-Carboxy-1-hydroxypropyl-ThPP + Enzyme N6-(lipoyl)lysine <=> [Dihydrolipoyllysine-residue succinyltransferase] S-succinyldihydrolipoyllysine + Thiamin diphosphate (R03316, EC 1.2.4.2). Catalysed by 2-oxoglutarate dehydrogenase E1 component: HUG15_11340. Alternatively: 2-Oxoglutarate + Enzyme N6-(lipoyl)lysine <=> [Dihydrolipoyllysine-residue succinyltransferase] S-succinyldihydrolipoyllysine + CO2 (R01700, EC 1.2.4.2). Catalysed by 2-oxoglutarate dehydrogenase E1 component: HUG15_11340.
5. [Dihydrolipoyllysine-residue succinyltransferase] S-succinyldihydrolipoyllysine => Succinyl-CoA + Enzyme N6-(dihydrolipoyl)lysine. Succinyl-CoA + Enzyme N6-(dihydrolipoyl)lysine <=> CoA + [Dihydrolipoyllysine-residue succinyltransferase] S-succinyldihydrolipoyllysine (R02570, EC 2.3.1.61). Catalysed by 2-oxoglutarate dehydrogenase E2 component (dihydrolipoamide succinyltransferase): odhB (HUG15_11345).
6. Enzyme N6-(dihydrolipoyl)lysine <=> Enzyme N6-(lipoyl)lysine. Enzyme N6-(dihydrolipoyl)lysine + NAD+ <=> Enzyme N6-(lipoyl)lysine + NADH + H+ (R07618, EC 1.8.1.4). Catalysed by dihydrolipoyl dehydrogenase: lpdA (HUG15_10455), lpdA (HUG15_15255), lpdA (HUG15_20750).
7. Succinyl-CoA <=> Succinate. ATP + Succinate + CoA <=> ADP + Orthophosphate + Succinyl-CoA (R00405, EC 6.2.1.5). Catalysed by succinyl-CoA synthetase alpha subunit: sucD (HUG15_13020); succinyl-CoA synthetase beta subunit: sucC (HUG15_13025). Alternatively: Succinyl-CoA + Acetate <=> Acetyl-CoA + Succinate (R10343, EC 2.8.3.18). Catalysed by succinyl-CoA:acetate CoA-transferase: HUG15_20060.
8. Succinate <=> Fumarate. Quinone + Succinate <=> Hydroquinone + Fumarate (R02164, EC 1.3.5.1). Catalysed by succinate dehydrogenase flavoprotein subunit: sdhA (HUG15_17305); succinate dehydrogenase iron-sulfur subunit: sdhB (HUG15_17300); succinate dehydrogenase cytochrome b subunit: HUG15_17310.
9. Fumarate <=> (S)-Malate. (S)-Malate <=> Fumarate + H2O (R01082, EC 4.2.1.2). Catalysed by fumarate hydratase subunit alpha: HUG15_13395; fumarate hydratase subunit beta: HUG15_13390; fumarate hydratase, class II: fumC (HUG15_15880).
10. (S)-Malate <=> Oxaloacetate. (S)-Malate + NAD+ <=> Oxaloacetate + NADH + H+ (R00342, EC 1.1.1.37). Catalysed by malate dehydrogenase: mdh (HUG15_18030). Alternatively: (S)-Malate + Quinone <=> Oxaloacetate + Hydroquinone (R00361, EC 1.1.5.4). Catalysed by malate dehydrogenase (quinone): HUG15_20055.

[Valine/isoleucine biosynthesis, pyruvate => valine / 2-oxobutanoate => isoleucine (module M00019, complete in this genome)]
1. Pyruvate <=> (S)-2-Acetolactate. (S)-2-Acetolactate + CO2 <=> 2 Pyruvate (R00226, EC 2.2.1.6). Catalysed by acetolactate synthase I/II/III large subunit: HUG15_01705, HUG15_09280, HUG15_11530, HUG15_13845, ilvB (HUG15_17225), HUG15_19210; acetolactate synthase I/III small subunit: ilvN (HUG15_17220).
2. (S)-2-Acetolactate <=> 3-Hydroxy-3-methyl-2-oxobutanoic acid (R05071, EC 1.1.1.86). Catalysed by ketol-acid reductoisomerase: ilvC (HUG15_17215).
3. 3-Hydroxy-3-methyl-2-oxobutanoic acid => (R)-2,3-Dihydroxy-3-methylbutanoate. (R)-2,3-Dihydroxy-3-methylbutanoate + NADP+ <=> 3-Hydroxy-3-methyl-2-oxobutanoic acid + NADPH + H+ (R04440, EC 1.1.1.86). Catalysed by ketol-acid reductoisomerase: ilvC.
  Alternative to steps 2-3: (S)-2-Acetolactate => (R)-2,3-Dihydroxy-3-methylbutanoate. (R)-2,3-Dihydroxy-3-methylbutanoate + NADP+ <=> (S)-2-Acetolactate + NADPH + H+ (R04439, EC 1.1.1.86). Catalysed by ketol-acid reductoisomerase: ilvC.
4. (R)-2,3-Dihydroxy-3-methylbutanoate <=> 3-Methyl-2-oxobutanoic acid. (R)-2,3-Dihydroxy-3-methylbutanoate <=> 3-Methyl-2-oxobutanoic acid + H2O (R04441, EC 4.2.1.9). Catalysed by dihydroxy-acid dehydratase: ilvD (HUG15_07700).
5. 3-Methyl-2-oxobutanoic acid <=> L-Valine. L-Valine + 2-Oxoglutarate <=> 3-Methyl-2-oxobutanoic acid + L-Glutamate (R01214, EC 2.6.1.42). Catalysed by branched-chain amino acid aminotransferase: ilvE (HUG15_17230), HUG15_20150.
6. New starting compound: 2-Oxobutanoate <=> (S)-2-Aceto-2-hydroxybutanoate. Pyruvate + 2-Oxobutanoate <=> (S)-2-Aceto-2-hydroxybutanoate + CO2 (R08648, EC 2.2.1.6). Catalysed by acetolactate synthase I/II/III large subunit: HUG15_01705, HUG15_09280, HUG15_11530, HUG15_13845, ilvB, HUG15_19210; acetolactate synthase I/III small subunit: ilvN.
7. (S)-2-Aceto-2-hydroxybutanoate <=> (R)-3-Hydroxy-3-methyl-2-oxopentanoate (R05069, EC 1.1.1.86). Catalysed by ketol-acid reductoisomerase: ilvC.
8. (R)-3-Hydroxy-3-methyl-2-oxopentanoate => (R)-2,3-Dihydroxy-3-methylpentanoate. (R)-2,3-Dihydroxy-3-methylpentanoate + NADP+ <=> (R)-3-Hydroxy-3-methyl-2-oxopentanoate + NADPH + H+ (R05068, EC 1.1.1.86). Catalysed by ketol-acid reductoisomerase: ilvC.
9. (R)-2,3-Dihydroxy-3-methylpentanoate <=> (S)-3-Methyl-2-oxopentanoic acid. (R)-2,3-Dihydroxy-3-methylpentanoate <=> (S)-3-Methyl-2-oxopentanoic acid + H2O (R05070, EC 4.2.1.9). Catalysed by dihydroxy-acid dehydratase: ilvD.
10. (S)-3-Methyl-2-oxopentanoic acid <=> L-Isoleucine. L-Isoleucine + 2-Oxoglutarate <=> (S)-3-Methyl-2-oxopentanoic acid + L-Glutamate (R02199, EC 2.6.1.42). Catalysed by branched-chain amino acid aminotransferase: ilvE, HUG15_20150.

[De novo purine biosynthesis, PRPP + glutamine => IMP (module M00048, complete in this genome)]
1. 5-Phospho-alpha-D-ribose 1-diphosphate + L-Glutamine <=> 5-Phosphoribosylamine. 5-Phosphoribosylamine + Diphosphate + L-Glutamate <=> L-Glutamine + 5-Phospho-alpha-D-ribose 1-diphosphate + H2O (R01072, EC 2.4.2.14). Catalysed by amidophosphoribosyltransferase: HUG15_06935.
2. 5-Phosphoribosylamine <=> 5'-Phosphoribosylglycinamide. ATP + 5-Phosphoribosylamine + Glycine <=> ADP + Orthophosphate + 5'-Phosphoribosylglycinamide (R04144, EC 6.3.4.13). Catalysed by phosphoribosylamine---glycine ligase: purD (HUG15_06955).
3. 5'-Phosphoribosylglycinamide <=> 5'-Phosphoribosyl-N-formylglycinamide. 10-Formyltetrahydrofolate + 5'-Phosphoribosylglycinamide <=> Tetrahydrofolate + 5'-Phosphoribosyl-N-formylglycinamide (R04325, EC 2.1.2.2). Catalysed by phosphoribosylglycinamide formyltransferase 1: purN (HUG15_06945).
4. 5'-Phosphoribosyl-N-formylglycinamide <=> 2-(Formamido)-N1-(5'-phosphoribosyl)acetamidine. ATP + 5'-Phosphoribosyl-N-formylglycinamide + L-Glutamine + H2O <=> ADP + Orthophosphate + 2-(Formamido)-N1-(5'-phosphoribosyl)acetamidine + L-Glutamate (R04463, EC 6.3.5.3). Catalysed by phosphoribosylformylglycinamidine synthase subunit PurS: purS (HUG15_06920); phosphoribosylformylglycinamidine synthase subunit PurQ / glutaminase: purQ (HUG15_06925); phosphoribosylformylglycinamidine synthase subunit PurL: purL (HUG15_06930).
5. 2-(Formamido)-N1-(5'-phosphoribosyl)acetamidine <=> Aminoimidazole ribotide. ATP + 2-(Formamido)-N1-(5'-phosphoribosyl)acetamidine <=> ADP + Orthophosphate + Aminoimidazole ribotide (R04208, EC 6.3.3.1). Catalysed by phosphoribosylformylglycinamidine cyclo-ligase: HUG15_06940.
6. Aminoimidazole ribotide <=> 5-Carboxyamino-1-(5-phospho-D-ribosyl)imidazole. ATP + Aminoimidazole ribotide + HCO3- <=> ADP + Orthophosphate + 5-Carboxyamino-1-(5-phospho-D-ribosyl)imidazole (R07404, EC 6.3.4.18). Catalysed by 5-(carboxyamino)imidazole ribonucleotide synthase: purK (HUG15_06905).
7. 5-Carboxyamino-1-(5-phospho-D-ribosyl)imidazole <=> 1-(5-Phospho-D-ribosyl)-5-amino-4-imidazolecarboxylate (R07405, EC 5.4.99.18). Catalysed by 5-(carboxyamino)imidazole ribonucleotide mutase: purE (HUG15_06900).
8. 1-(5-Phospho-D-ribosyl)-5-amino-4-imidazolecarboxylate <=> 1-(5'-Phosphoribosyl)-5-amino-4-(N-succinocarboxamide)-imidazole. ATP + 1-(5-Phospho-D-ribosyl)-5-amino-4-imidazolecarboxylate + L-Aspartate <=> ADP + Orthophosphate + 1-(5'-Phosphoribosyl)-5-amino-4-(N-succinocarboxamide)-imidazole (R04591, EC 6.3.2.6). Catalysed by phosphoribosylaminoimidazole-succinocarboxamide synthase: HUG15_06915.
9. 1-(5'-Phosphoribosyl)-5-amino-4-(N-succinocarboxamide)-imidazole <=> 1-(5'-Phosphoribosyl)-5-amino-4-imidazolecarboxamide. 1-(5'-Phosphoribosyl)-5-amino-4-(N-succinocarboxamide)-imidazole <=> Fumarate + 1-(5'-Phosphoribosyl)-5-amino-4-imidazolecarboxamide (R04559, EC 4.3.2.2). Catalysed by adenylosuccinate lyase: purB (HUG15_06910).
10. 1-(5'-Phosphoribosyl)-5-amino-4-imidazolecarboxamide <=> 1-(5'-Phosphoribosyl)-5-formamido-4-imidazolecarboxamide. 10-Formyltetrahydrofolate + 1-(5'-Phosphoribosyl)-5-amino-4-imidazolecarboxamide <=> Tetrahydrofolate + 1-(5'-Phosphoribosyl)-5-formamido-4-imidazolecarboxamide (R04560, EC 2.1.2.3). Catalysed by phosphoribosylaminoimidazolecarboxamide formyltransferase / IMP cyclohydrolase: purH (HUG15_06950).
11. 1-(5'-Phosphoribosyl)-5-formamido-4-imidazolecarboxamide <=> IMP. IMP + H2O <=> 1-(5'-Phosphoribosyl)-5-formamido-4-imidazolecarboxamide (R01127, EC 3.5.4.10). Catalysed by phosphoribosylaminoimidazolecarboxamide formyltransferase / IMP cyclohydrolase: purH.

[Glycolysis (Embden-Meyerhof pathway), glucose => pyruvate (module M00001, complete in this genome)]
1. alpha-D-Glucose <=> alpha-D-Glucose 6-phosphate. ATP + alpha-D-Glucose <=> ADP + alpha-D-Glucose 6-phosphate (R01786, EC 2.7.1.2). Catalysed by glucokinase: HUG15_18345.
2. alpha-D-Glucose 6-phosphate <=> D-Fructose 6-phosphate (R13199, EC 5.3.1.9). Catalysed by glucose-6-phosphate isomerase: HUG15_19020.
3. D-Fructose 6-phosphate <=> D-Fructose 1,6-bisphosphate. ATP + D-Fructose 6-phosphate <=> ADP + D-Fructose 1,6-bisphosphate (R00756, EC 2.7.1.11). Catalysed by 6-phosphofructokinase 1: pfkA (HUG15_18055).
4. D-Fructose 1,6-bisphosphate <=> Glycerone phosphate + D-Glyceraldehyde 3-phosphate (R01068, EC 4.1.2.13). Catalysed by fructose-bisphosphate aldolase, class I: HUG15_13555.
5. Glycerone phosphate <=> D-Glyceraldehyde 3-phosphate. D-Glyceraldehyde 3-phosphate <=> Glycerone phosphate (R01015, EC 5.3.1.1). Catalysed by triosephosphate isomerase (TIM): HUG15_21255.
6. D-Glyceraldehyde 3-phosphate <=> 3-Phospho-D-glyceroyl phosphate. D-Glyceraldehyde 3-phosphate + Orthophosphate + NAD+ <=> 3-Phospho-D-glyceroyl phosphate + NADH + H+ (R01061, EC 1.2.1.12, 1.2.1.59). Catalysed by glyceraldehyde 3-phosphate dehydrogenase (phosphorylating): gap (HUG15_21265); glyceraldehyde-3-phosphate dehydrogenase (NAD(P)+) (phosphorylating): HUG15_17875. Alternatively: D-Glyceraldehyde 3-phosphate + Orthophosphate + NADP+ <=> 3-Phospho-D-glyceroyl phosphate + NADPH + H+ (R01063, EC 1.2.1.59). Catalysed by glyceraldehyde-3-phosphate dehydrogenase (NAD(P)+) (phosphorylating): HUG15_17875.
7. 3-Phospho-D-glyceroyl phosphate <=> 3-Phospho-D-glycerate. ATP + 3-Phospho-D-glycerate <=> ADP + 3-Phospho-D-glyceroyl phosphate (R01512, EC 2.7.2.3). Catalysed by phosphoglycerate kinase: HUG15_21260.
8. 3-Phospho-D-glycerate <=> 2-Phospho-D-glycerate. 2-Phospho-D-glycerate <=> 3-Phospho-D-glycerate (R01518, EC 5.4.2.11, 5.4.2.12). Catalysed by 2,3-bisphosphoglycerate-independent phosphoglycerate mutase: HUG15_21250; 2,3-bisphosphoglycerate-dependent phosphoglycerate mutase: HUG15_06880.
9. 2-Phospho-D-glycerate <=> Phosphoenolpyruvate. 2-Phospho-D-glycerate <=> Phosphoenolpyruvate + H2O (R00658, EC 4.2.1.11). Catalysed by enolase 1/2/3: eno (HUG15_21245).
10. Phosphoenolpyruvate <=> Pyruvate. ATP + Pyruvate <=> ADP + Phosphoenolpyruvate (R00200, EC 2.7.1.40). Catalysed by pyruvate kinase: pyk (HUG15_18050).

[Histidine biosynthesis, PRPP => histidine (module M00026, complete in this genome)]
1. 5-Phospho-alpha-D-ribose 1-diphosphate <=> 1-(5-Phospho-D-ribosyl)-ATP. 1-(5-Phospho-D-ribosyl)-ATP + Diphosphate <=> ATP + 5-Phospho-alpha-D-ribose 1-diphosphate (R01071, EC 2.4.2.17). Catalysed by ATP phosphoribosyltransferase: HUG15_21365; ATP phosphoribosyltransferase regulatory subunit: HUG15_21370.
